One subsystem of 382_genome (pavan-kumar-s/community_modelling), a genome-scale metabolic model of an organism or community that the file does not name: 3 reactions and 11 genes.

1. L-Glutamine amidohydrolase, EC 6.3.5.5, 2.7.2.9
   H2O + L-Glutamine → NH3 + L-Glutamate  (cytosol)
   Genes: NODE_1_3318045_3321263 and NODE_1_3316879_3318024 and NODE_1_631140_631727 and (NODE_1_3948658_3946997 or NODE_1_122636_121713 or NODE_1_3801993_3802922)

2. L-Glutamate:NADP+ oxidoreductase (deaminating), EC 1.4.1.4
   H2O + L-Glutamate + NADP ⇌ H+ + NH3 + 2-Oxoglutarate + NADPH  (cytosol)
   Genes: NODE_1_1899653_1904110 and (NODE_1_1904126_1905541 or NODE_1_1105165_1103783 or NODE_1_1532632_1531283) and NODE_1_328752_330092

3. D-Glutamine amidohydrolase, EC 3.5.1.38, 3.5.1.2
   H2O + D-Glutamine → NH3 + D-Glutamate  (cytosol)
   Genes: NODE_1_631140_631727 and (NODE_1_3948658_3946997 or NODE_1_122636_121713 or NODE_1_3801993_3802922)

Genes: NODE_1_1899653_1904110, NODE_1_1904126_1905541, NODE_1_1105165_1103783, NODE_1_1532632_1531283, NODE_1_328752_330092, NODE_1_3318045_3321263, NODE_1_3316879_3318024, NODE_1_631140_631727, NODE_1_3948658_3946997, NODE_1_122636_121713, NODE_1_3801993_3802922

Subsystem: L-glutamate biosynthesis I